One subsystem of GCF_964246095.1 (pascalaldo/bigg_models_data), a genome-scale metabolic model of an organism or community that the file does not name: 14 reactions and 10 genes.
The model file names no subsystems; reactions are grouped by the subsystem or pathway that their identifiers have in BiGG, VMH, KEGG or MetaCyc, so a group may be only a fragment of its pathway.

1. Alcohol dehydrogenase (butanol) NADP depnedent, EC 1.1.1.-, 1.1.1.1, 1.1.1.188, 1.1.1.2, 1.1.1.21
   Butanol + NADP+ -> Butanal + H+ + NADPH  (cytosol)
   Genes: CLOINNGCF_964246095_03600
   KEGG R03545; MetaNetX MNXR95729

2. 3-HYDROXYBUTYRATE-DEHYDROGENASE-RXN, EC 1.1.1.30
   (R)-3-Hydroxybutanoate + NAD+ <-> Acetoacetate + H+ + NADH  (cytosol)
   Genes: CLOINNGCF_964246095_18240
   Rhea 20521, 20522; KEGG R01361; MetaNetX MNXR96232

3. R R  butanediol dehydrogenase, EC 1.1.1.4
   R R 2 3 Butanediol + NAD+ <-> R Acetoin + H+ + NADH  (cytosol)
   Genes: CLOINNGCF_964246095_08055 or CLOINNGCF_964246095_08290
   MetaNetX MNXR96327

4. Acetoin dehydrogenase, EC 1.1.1.303
   R Acetoin + NAD+ -> Diacetyl + H+ + NADH  (cytosol)
   Genes: CLOINNGCF_964246095_08400
   Rhea 22900, 22901; KEGG R02855; MetaNetX MNXR95419

5. ACTD_1
   Diacetyl + NADH + H+ -> R Acetoin + NAD+  (cytosol)
   Genes: CLOINNGCF_964246095_03525

6. Acetoin dehydrogenase
   R Acetoin + NADP+ -> Diacetyl + H+ + NADPH  (cytosol)
   Genes: CLOINNGCF_964246095_08400
   KEGG R02856; MetaNetX MNXR95421

7. SAOR
   Diacetyl + NADH + H+ -> S-acetoin + NAD+  (cytosol)
   Genes: CLOINNGCF_964246095_03525

8. ARSR
   R Acetoin <-> S-acetoin  (cytosol)

9. Butyrate kinase, EC 2.7.2.7
   ATP + Butyrate (n-C4:0) <-> ADP + Butanoyl phosphate  (cytosol)
   MetaNetX MNXR96349

10. Phosphate butyryltransferase, EC 2.3.1.19
   Butanoyl-CoA + Phosphate <-> Butanoyl phosphate + CoA  (cytosol)
   Genes: CLOINNGCF_964246095_12070
   Rhea 20892, 20893; KEGG R01174; MetaNetX MNXR102390

11. 3-Hydroxybutanoyl-CoA:NADP+ oxidoreductase, EC 1.1.1.157, 1.1.1.35
   Acetoacetyl-CoA + H+ + NADPH <-> (S)-3-Hydroxybutanoyl-CoA + NADP+  (cytosol)
   Genes: CLOINNGCF_964246095_16080
   Rhea 16197, 16198; KEGG R01976; MetaNetX MNXR100565

12. HCO3 equilibration reaction, EC 4.2.1.1
   CO2 + H2O <-> H+ + Bicarbonate  (cytosol)
   Genes: CLOINNGCF_964246095_14650 (can also be spontaneous)
   Rhea 10748, 10749; KEGG R00132, R10092; MetaNetX MNXR100482

13. T2ECR
   Crotonoyl-CoA + H+ + NADPH -> Butanoyl-CoA + NADP+  (cytosol)
   Genes: CLOINNGCF_964246095_16065

14. VACOAI_2
   4 H+ + Vinylacetyl-CoA <-> Crotonyl-CoA  (cytosol)

Subsystem: Butanoate metabolism